Pathway: Sulfur cycle - Fusobacterium animalis 7_1
KEGG pathway fne01320
Organism: Fusobacterium animalis 7_1 (Prokaryotes > Bacteria > Fusobacteriota > Fusobacterium)
Genes are placed on KEGG's reference pathway by orthology. The organism may not use every step.
Class: Pathway map

Sulfur is one of the six most common chemical elements CHNOPS that constitute living organisms. This map shows a biogeochemical cycle of sulfur compounds and how different microorganisms are responsible for chemical transformations under different environments including atmospheric, hydrospheric and lithospheric environments. Details of chemical reactions and responsible enzymes are shown in map00920 for Sulfur metabolism. Here chemical transformations are represented by KEGG modules, including sulfur reduction from elemental sulfur to hydrogen sulfide by sulfur-reducing bacteria and archaea, sulfide oxidation from hydrogen sulfide to elemental sulfur by sulfur-oxidizing phototrophs, sulfur oxidataion from thiosulfate to sulfate by sulfur-oxidizing chemotrophs, dissimilatory sulfate reduction by sulfate-reducing bacteria and archaea, and assimilatory sulfate reduction by both prokaryotes and eukaryotes excluding animals.

Reactions:
* Hydrogen sulfide => L-Cysteine. O-Acetyl-L-serine + Hydrogen sulfide <=> L-Cysteine + Acetate (R00897, EC 2.5.1.47). Catalysed by cysteine synthase: FSDG_00241, FSDG_00907.
* Links Hydrogen sulfide and Sulfur. Hydrogen sulfide + NAD+ <=> Sulfur + NADH + H+ (R10419, EC 1.8.1.18). Catalysed by CoA-dependent NAD(P)H sulfur oxidoreductase: FSDG_00872.
* Links Hydrogen sulfide and Sulfur. Hydrogen sulfide + NADP+ <=> Sulfur + NADPH + H+ (R10438, EC 1.8.1.18). Catalysed by CoA-dependent NAD(P)H sulfur oxidoreductase: FSDG_00872.

Modules complete in this genome:
* Sulfur reduction, sulfur => sulfide (M00986)
